AGORA2 Staphylococcus aureus M0077: Galactose metabolism
Organism: Staphylococcus aureus M0077
9 reactions and 6 genes.

1. 6-phospho-beta-galactosidase, EC 3.2.1.85
   H2O + Lactose 6-phosphate ⇌ 6-Phospho-D-galactose + D-glucose  (cytosol)

2. 6-phospho-beta-galactosidase, EC 3.2.1.85
   H2O + Lactose 6-phosphate ⇌ 6-Phospho-D-galactose + beta D-glucose  (cytosol)
   Genes: UG1_RS04290

3. galactose-6-phosphate isomerase, EC 5.3.1.26
   6-Phospho-D-galactose ⇌ D-Tagatose 6-phosphate  (cytosol)

4. Galactitol-1-phosphate dehydrogenase, EC 1.1.1.251
   Galactitol 1-phosphate + NAD+ ⇌ H+ + NADH + D-Tagatose 6-phosphate  (cytosol)
   Genes: UG1_RS07985

5. Galactokinase, EC 2.7.1.6
   ATP + D-Galactose → ADP + D-galactopyranose 1-phosphate + H+  (cytosol)

6. UDPglucose-Hexose-1-Phosphate Uridylyltransferase, EC 2.7.7.12
   D-galactopyranose 1-phosphate + UDPglucose ⇌ D-Glucose 1-phosphate + UDP-D-galactose(2-)  (cytosol)

7. UTP-Glucose-1-Phosphate Uridylyltransferase, EC 2.7.7.9
   D-Glucose 1-phosphate + H+ + UTP ⇌ Diphosphate + UDPglucose  (cytosol)
   Genes: UG1_RS05785

8. UDPglucose 4-Epimerase, EC 5.1.3.2
   UDPglucose ⇌ UDP-D-galactose(2-)  (cytosol)
   Genes: UG1_RS07390 or UG1_RS07565

9. Tagatose-bisphosphate aldolase, EC 4.1.2.40
   D-Tagatose 1,6-biphosphate ⇌ Dihydroxyacetone phosphate + Glyceraldehyde 3-phosphate  (cytosol)
   Genes: UG1_RS04305